Reactions with no subsystem in an organism or community that the file does not name
Subsystem of vanAB_iNovo (GLBRC/iNovo), a genome-scale metabolic model of an organism or community that the file does not name. It holds 58 reactions and 53 genes.

reaction | equation | compartment | EC | gene rule | PMID
A006: PHB hydroxyl attachment | p-Hydroxybenzoic acid + Oxygen + 2 H+ → protocatechuic acid + H2O | cytosol | - | Saro_2436 | -
A005: PCA ring opening | protocatechuic acid + Oxygen → H+ + 4-carboxy-2-hydroxymuconate-6-semialdehyde | cytosol | - | Saro_2812 and Saro_2813 | -
A004: CHMS conversion | 4-carboxy-2-hydroxymuconate-6-semialdehyde ⇌ 4-carboxy-2-hydroxymuconate-6-semialdehyde hemiacetal | cytosol | - | none (spontaneous) | -
A003: CHMS_hemiacetal to PDC | 4-carboxy-2-hydroxymuconate-6-semialdehyde hemiacetal + NADP+ → NADPH + 2-pyrone-4,6-dicarboxylic acid | cytosol | - | Saro_2811 | -
A002: PDC to OMA | 2-pyrone-4,6-dicarboxylic acid + H2O → (4 E)-oxalomesaconate | cytosol | - | Saro_2819 | -
A001: OMA degradation | (4 E)-oxalomesaconate + H2O → Pyruvate + Oxaloacetate | cytosol | - | Saro_2819 and Saro_2814 and Saro_2817 | -
altR01699: fake pyruvate to acetyl-coa | Pyruvate + CoA → Acetyl-CoA + CO2 + 2 H+ | cytosol | - | Saro_1908 or Saro_1909 or Saro_3558 or Saro_3559 or Saro_3741 or Saro_3742 or Saro_1946 or Saro_3560 or Saro_1178 or Saro_1945 | -
biomass | 0.150272 L-glutamine + 0.313488 L-Aspartate + 0.76768 Alanine + 6e-05 Pyridoxal phosphate + 6e-05 Ubiquinone-10 + 6e-05 FAD + 6e-05 Riboflavin + 6e-05 Biotinyl-5'-AMP + 0.148583 L-Methionine + 6e-05 Heme O + 0.0274 UDP-N-acetylmuramoyl-L-alanyl-D-glutamate + 6e-05 Glutathione + 7e-05 Zeaxanthin + 0.0354028 Phosphatidylethanolamine + 0.00110634 Cardiolipin + 0.0398281 Phosphatidylglycerol + 5.9e-05 di-trans,poly-cis-Undecaprenyl diphosphate + 0.00959914 dATP + 0.042 Spermidine + 0.05 5-Methyltetrahydrofolate + 0.518916 Glycine + 0.404101 L-Arginine + 6e-05 S-Adenosyl-L-methionine + 0.30392 L-Proline + 0.066975 L-Cysteine + 0.127759 Histidine + 0.113126 Tyrosine + 0.0309341 UTP + 47.4426 ATP + 0.156463 Lysine + 3e-06 Succinyl-CoA + 5e-05 Acetyl-CoA + 0.0059 CoA + 0.003 alpha-D-Glucose 1-phosphate + 0.0641882 CTP + 0.0179155 dCTP + 0.00959914 dTTP + 0.0661216 GTP + 0.0179155 dGTP + 0.00959914 dADP + 0.001 Adenosine 5'-monophosphate + 6e-05 Thiamin diphosphate + 0.375961 L-glutamate + 0.133387 Asparagine + 0.256644 Serine + 0.0590956 Tryptophan + 0.29379 Threonine + 0.272403 L-isoleucine + 0.424363 L-valine + 0.516664 L-leucine + 0.191357 Phenylalanine + 0.284 Diphosphate + 0.0177014 Phosphatidylcholine + 0.0496 Tetradecanoic acid + 0.0496 Hexadecanoic acid + 0.0906 Octadecanoic acid + 0.00834 sphingoglycolipid + 47.41 H2O → 47.41 ADP + 47.41 Orthophosphate | cytosol | - | nan | -
R08468: pyruvate:2-oxobutanoate acetaldehydetransferase | Pyruvate + alpha-ketobutyrate → (S)-2-Aceto-2-hydroxybutanoate + CO2 | cytosol | - | Saro_2261 or Saro_2262 or Saro_2379 | -
A011: Vanillic acid demethylation5 | 10-Formyltetrahydrofolate + H2O → Tetrahydrofolate + Formate | cytosol | - | Saro_2862 | -
A031: CHMOD to gallic acid | 4-carboxy-2-hydroxy-6-methoxy-6-oxohexa-2,4-dienoate + Tetrahydrofolate → 5-Methyltetrahydrofolate + gallic acid | cytosol | - | Saro_2861 or Saro_1872 | -
A008: Vanillic acid demethylation2 | 5-Methyltetrahydrofolate + NAD+ → H+ + NADH + 5,10-Methylenetetrahydrofolate | cytosol | - | Saro_2860 | -
A032: Gallic acid to OMA | gallic acid + Oxygen → (4 E)-oxalomesaconate | cytosol | - | (Saro_2812 and Saro_2813) or (Saro_1233 and Saro_1234) | -
A045: guaiacol demethylation | guaiacol + Tetrahydrofolate → 5-Methyltetrahydrofolate + catechol | cytosol | - | unknown gene | -
A013: ferulate CoA ligase | ferulic acid + CoA + ATP → H+ + feruloyl-CoA + Diphosphate + Adenosine 5'-monophosphate | cytosol | - | Saro_0674 | -
R11319: ADP:thiamin-diphosphate phosphotransferase | Thiamin diphosphate + ADP ⇌ Thiamin triphosphate + Adenosine 5'-monophosphate | cytosol | - | Saro_1270 | -
A014: ferulate hydratase | feruloyl-CoA + H+ + H2O → Vanillin + Acetyl-CoA | cytosol | - | Saro_1669 | -
A012: vanillin dehydrogenase | Vanillin + H2O + NAD+ → vanillic acid + NADH + H+ | cytosol | - | Saro_1668 | -
ppA007: P putida vanillic acid demethylation | vanillic acid + NADH + Oxygen + H+ → NAD+ + H2O + formaldehyde + protocatechuic acid | cytosol | - | vanAB | -
A020: VAA-CoA to VA | vanilloyl acetic acid + CoA → vanilloyl acetic acid CoA | cytosol | - | unknown gene | -
A019: VAA to VAA-CoA | vanilloyl acetic acid CoA → vanillic acid + Acetyl-CoA | cytosol | - | unknown gene | -
A027: rxn1 | SR-GGE + NAD+ → R-MPHPV + NADH | cytosol | - | Saro_0794 | -
A025: S-MPHPV to R-GS-HPV | R-MPHPV + Glutathione + H+ → beta-S-glutathione-S-hydroxypropiovanillone + guaiacol | cytosol | - | Saro_2405 and Saro_2873 and Saro_2872 | -
A024: S-GS-HPV to HPV | beta-S-glutathione-S-hydroxypropiovanillone + Glutathione → B-hydroxypropiovanillone + glutathione disulfide + H+ | cytosol | - | Saro_2595 | -
A028: rxn2 | RS-GGE + NAD+ → S-MPHPV + NADH | cytosol | - | Saro_0205 or Saro_0793 | -
A026: S-MPHPV to R-GS-HPV | S-MPHPV + Glutathione + H+ → beta-R-glutathione-S-hydroxypropiovanillone + guaiacol | cytosol | - | Saro_2091 and Saro_2865 | -
A023: R-GS-HPV to HPV | beta-R-glutathione-S-hydroxypropiovanillone + Glutathione → B-hydroxypropiovanillone + glutathione disulfide + H+ | cytosol | - | Saro_2595 | -
A029: rxn3 | RR-GGE + NAD+ → R-MPHPV + NADH | cytosol | - | Saro_0205 or Saro_0793 | -
A030: rxn4 | SS-GGE + NAD+ → S-MPHPV + NADH | cytosol | - | Saro_0794 | -
A035: G-diketone reduction | G-diketone + NADH + H+ → GP-2 + NAD+ | cytosol | - | ligLNDO | -
A036: GP isomerization | GP-1 ⇌ GP-2 | cytosol | - | none (spontaneous) | -
A037: GP reduction | GP-1 + NADH + H+ → NAD+ + GD | cytosol | - | ligL | -
A038: GD to vanillin | GD → Vanillin + Acetaldehyde + 2 H+ | cytosol | - | unknown gene | -
A039: S-diketone reduction | S-diketone + NADH + H+ → SP-2 + NAD+ | cytosol | - | ligLNDO | -
A040: SP isomerization | SP-1 ⇌ SP-2 | cytosol | - | none (spontaneous) | -
A041: SP reduction | SP-1 + NADH + H+ → NAD+ + SD | cytosol | - | ligL | -
A042: SD to vanillin | SD → Syringaldehyde + Acetaldehyde + 2 H+ | cytosol | - | unknown gene | -
A034: syringaldehyde dehydrogenase | Syringaldehyde + H2O + NAD+ → syringic acid + NADH + H+ | cytosol | - | Saro_1668 | -
ppA018: SA to 3-MGA | syringic acid + NADH + Oxygen + H+ → NAD+ + H2O + formaldehyde + 3-methylgallate | cytosol | - | vanAB | -
A017: 3-MGA to CHMOD | 3-methylgallate + Oxygen → 4-carboxy-2-hydroxy-6-methoxy-6-oxohexa-2,4-dienoate | cytosol | - | Saro_2812 and Saro_2813 | -
A015: CHMOD to PDC | 4-carboxy-2-hydroxy-6-methoxy-6-oxohexa-2,4-dienoate → 2-pyrone-4,6-dicarboxylic acid + Methanol | cytosol | - | none (spontaneous) | -
A016: CHMOD to OMA | 4-carboxy-2-hydroxy-6-methoxy-6-oxohexa-2,4-dienoate + H2O → (4 E)-oxalomesaconate + Methanol | cytosol | - | Saro_2864 and Saro_2865 | -
altEC34164: Peptidoglycan synthesis | 10 Undecaprenyl-diphospho-N-acetylmuramoyl-(N-acetylglucosamine)-L-alanyl-D-glutamyl-meso-2,6-diaminopimeloyl-D-alanyl-D-alanine → Peptidoglycan | cytosol | - | Saro_3043 or Saro_2316 or Saro_3329 or Saro_2131 or Saro_1127 or Saro_1942 | -
R00138: Triphosphate phosphohydrolase | Triphosphate + H2O ⇌ Diphosphate + Orthophosphate | cytosol | - | none (spontaneous) | -
R00276: Carbon-monoxide:oxygen oxidoreductase | CO2 + Hydrogen peroxide ⇌ Carbon monoxide + H2O + Oxygen | cytosol | - | unknown gene | -
R00383: acyl-CoA synthesis | Acyl-CoA + H2O + H+ ⇌ CoA + octanoic acid | cytosol | - | unknown gene | -
R01158: L-histidinol:NAD+ oxidoreductase | L-histidinol + 2 NAD+ + H2O → Histidine + 2 NADH + 2 H+ | cytosol | - | Saro_2920 | -
R02508: unnamed3 | O-Succinyl-L-homoserine + L-Cysteine → L-Cystathionine + Succinate | cytosol | - | Saro_2665 | -
ETC2: Succinate dehydrogense/fumarate reductase | Succinate + Ubiquinone-10 → Fumarate + Ubiquinone-10, reduced | cytosol | - | unknown gene | -
R05431: carotenoid beta-end group lyase2 | Lycopene → gamma-Carotene | cytosol | - | Saro_1817 | -
R09748: FADH2:NAD+ oxidoreductase | FAD + NADH + H+ → FADH2 + NAD+ | cytosol | - | unknown gene | -
s01: spontaneous1 | L-Glutamate 5-semialdehyde ⇌ H2O + (S)-1-Pyrroline-5-carboxylate | cytosol | - | unknown gene | -
s02: L to D glutamate | L-glutamate ⇌ D-Glutamate | cytosol | - | none (spontaneous) | -
s03: spontaneous2 | 4 Glycolaldehyde + Ammonia + 2 H+ → Pyridoxine + 5 H2O | cytosol | - | unknown gene | -
s04: convert "generic fatty acid" to pantetheine 4'-phosphate | Pantetheine 4'-phosphate + Acyl-carrier protein + CO2 ⇌ Generic fatty acid | cytosol | - | nan | -
SL01: sphingolipid biosynthesis | Octadecanoic acid + Serine → base sphingolipid | cytosol | - | unknown gene | -
SL02: ceramide biosynthesis | base sphingolipid + Hexadecanoyl-[acp] → base ceramide | cytosol | - | unknown gene | -
SL03: sphingoglycolipid biosynthesis | base ceramide + UDP-glucose → sphingoglycolipid + UDP | cytosol | - | unknown gene | -